AGORA2 Blautia torques ERR2221189: Nucleotide salvage pathway
Organism: Blautia torques ERR2221189
3 reactions and 2 genes.

1. Guanine Phosphoribosyltransferase, EC 2.4.2.22, 2.4.2.7, 2.4.2.8
   Guanine + 5-Phospho-alpha-D-ribose 1-diphosphate → GMP + Diphosphate  (cytosol)
   Genes: ERR2221189.contigs.RAST.CDS.1105

2. Hypoxanthine Phosphoribosyltransferase (Hypoxanthine), EC 2.4.2.8
   Hypoxanthine + 5-Phospho-alpha-D-ribose 1-diphosphate → IMP + Diphosphate  (cytosol)
   Genes: ERR2221189.contigs.RAST.CDS.1105

3. uracil phosphoribosyltransferase, EC 2.4.2.9
   5-Phospho-alpha-D-ribose 1-diphosphate + uracil → Diphosphate + UMP  (cytosol)
   Genes: unknown gene and ERR2221189.contigs.RAST.CDS.274